Pathway: Lysine degradation - Chlamydia muridarum Nigg3 clone G0.1.1
KEGG pathway cmm00310
Organism: Chlamydia muridarum Nigg3 clone G0.1.1 (Prokaryotes > Bacteria > Chlamydiota > Chlamydia)
The steps and any description are KEGG's general ones. This genome's genes are matched to them by orthology.
Only part of this genome's gene assignments is listed here.
Class: Metabolism > Amino acid metabolism

[Reactions]
[Dihydrolipoyllysine-residue succinyltransferase] S-glutaryldihydrolipoyllysine => Glutaryl-CoA. Glutaryl-CoA + Enzyme N6-(dihydrolipoyl)lysine <=> CoA + [Dihydrolipoyllysine-residue succinyltransferase] S-glutaryldihydrolipoyllysine (R02571, EC 2.3.1.61). Catalysed by 2-oxoglutarate dehydrogenase E2 component (dihydrolipoamide succinyltransferase): NC80_01615, NC80_03425.
Enzyme N6-(dihydrolipoyl)lysine => Enzyme N6-(lipoyl)lysine. Enzyme N6-(dihydrolipoyl)lysine + NAD+ <=> Enzyme N6-(lipoyl)lysine + NADH + H+ (R07618, EC 1.8.1.4). Catalysed by dihydrolipoyl dehydrogenase: NC80_04270.
